One subsystem of GCA_900537995.1 (dienerlab/2026_strain_course), a genome-scale metabolic model of an organism or community that the file does not name: 19 reactions and 3 genes.

1. Ethanol:NAD+ oxidoreductase, EC 1.1.1.1
   NAD + Ethanol <-> H+ + NADH + Acetaldehyde  (cytosol)
   Genes: LR027880_1_1262 or LR027880_1_784
   KEGG R00754; MetaNetX MNXR95725

2. Glycerol:NAD+ oxidoreductase, EC 1.1.1.21
   NAD + Glycerol <-> H+ + NADH + D-Glyceraldehyde  (cytosol)
   Genes: LR027880_1_1262 or LR027880_1_3381 or LR027880_1_784
   KEGG R01036; MetaNetX MNXR95709

3. Retinol:NAD+ oxidoreductase, EC 1.1.1.1
   NAD + Retinol <-> H+ + NADH + Retinal  (cytosol)
   Genes: LR027880_1_1262 or LR027880_1_784
   KEGG R02124; MetaNetX MNXR103439

4. (R)-Mevalonate:NAD+ oxidoreductase, EC 1.1.1.1
   NADH + Mevaldate -> NAD + Mevalonic acid  (cytosol)
   Genes: LR027880_1_1262 or LR027880_1_784
   KEGG R02246; MetaNetX MNXR107403

5. Propane-1,3-diol:NAD+ 1-oxidoreductase, EC 1.1.1.1
   H+ + NADH + Propanal <-> NAD + Optal  (cytosol)
   Genes: LR027880_1_1262 or LR027880_1_784
   KEGG R02377; MetaNetX MNXR95727

6. Phenylethylalcohol:NAD+ oxidoreductase, EC 1.1.1.1
   NAD + 2-phenylethanol <-> H+ + NADH + alpha-Tolualdehyde  (cytosol)
   Genes: LR027880_1_1262 or LR027880_1_784
   KEGG R02611; MetaNetX MNXR95722

7. 4-Hydroxyphenylethanol:NAD+ oxidoreductase, EC 1.1.1.1
   NAD + Tyrosol <-> H+ + NADH + 4-Hydroxyphenylacetaldehyde  (cytosol)
   Genes: LR027880_1_1262 or LR027880_1_784
   KEGG R04304; MetaNetX MNXR108795

8. rxn03282, EC 1.1.1.1
   NAD + 5beta-Cholestane-3alpha,7alpha,26-triol <-> H+ + NADH + 3alpha,7alpha-Dihydroxy-5beta-cholestan-26-al  (cytosol)
   Genes: LR027880_1_1262 or LR027880_1_784
   KEGG R04805; MetaNetX MNXR109129

9. 3,4-Dihydroxyphenylethyleneglycol:NAD+ oxidoreductase, EC 1.1.1.1
   NAD + 3,4-Dihydroxyphenylethyleneglycol <-> H+ + NADH + 3,4-Dihydroxymandelaldehyde  (cytosol)
   Genes: LR027880_1_1262 or LR027880_1_784
   KEGG R04880; MetaNetX MNXR94833

10. 3-Methylbutanol:NAD(P) oxidoreductase, EC 1.1.1.1
   NAD + Isoamyl alcohol <-> H+ + NADH + 3-Methylbutanal  (cytosol)
   Genes: LR027880_1_1262 or LR027880_1_784
   MetaNetX MNXR95720

11. 1-hydroxymethylnaphthalene:NAD+ oxidoreductase, EC 1.1.1.1
   NAD + 1-Naphthalenemethanol <-> H+ + NADH + 1-Naphthaldehyde  (cytosol)
   Genes: LR027880_1_1262 or LR027880_1_784
   KEGG R06917; MetaNetX MNXR110642

12. (2-naphthyl)methanol:NAD+ oxidoreductase, EC 1.1.1.1
   NAD + (2-Naphthyl)methanol <-> H+ + NADH + 2-Naphthaldehyde  (cytosol)
   Genes: LR027880_1_1262 or LR027880_1_784
   KEGG R06927; MetaNetX MNXR110652

13. Trichloroethanol:NAD+ oxidoreductase, EC 1.1.1.1
   H+ + NADH + Chloral hydrate -> H2O + NAD + Trichloroethanol  (cytosol)
   Genes: LR027880_1_1262 or LR027880_1_784
   KEGG R07105; MetaNetX MNXR110813

14. pyruvate ferredoxin oxidoreductase, EC 1.2.7.1
   H+ + CO2 + Acetyl-CoA + 2 Reducedferredoxin <-> Pyruvate + CoA + 2 Oxidizedferredoxin  (cytosol)

15. alcophosphamide:NAD+ oxidoreductase, EC 1.1.1.1
   H+ + NADH + Aldophosphamide <-> NAD + Alcophosphamide  (cytosol)
   Genes: LR027880_1_1262 or LR027880_1_784
   KEGG R08281; MetaNetX MNXR111836

16. 2-phenyl-1,3-propanediol monocarbamate:NAD+ oxidoreductase, EC 1.1.1.1
   NAD + 2-Phenyl-1,3-propanediol monocarbamate <-> H+ + NADH + 3-Carbamoyl-2-phenylpropionaldehyde  (cytosol)
   Genes: LR027880_1_1262 or LR027880_1_784
   KEGG R08306; MetaNetX MNXR111858

17. 4-hydroxy-5-phenyltetrahydro-1,3-oxazin-2-one:NAD+ oxidoreductase, EC 1.1.1.1
   NAD + 4-Hydroxy-5-phenyltetrahydro-1,3-oxazin-2-one <-> H+ + NADH + 5-Phenyl-1,3-oxazinane-2,4-dione  (cytosol)
   Genes: LR027880_1_1262 or LR027880_1_784
   KEGG R08310; MetaNetX MNXR111862

18. trans-3-Chloro-2-propene-1-ol:NAD+ oxidoreductase, EC 1.1.1.1
   NAD + trans-3-Chloro-2-propene-1-ol <-> H+ + NADH + 3-Chloroallyl aldehyde  (cytosol)
   Genes: LR027880_1_1262 or LR027880_1_784
   KEGG R05233; MetaNetX MNXR109409

19. cis-3-Chloro-2-propene-1-ol:NAD+ oxidoreductase, EC 1.1.1.1
   NAD + cis-3-Chloro-2-propene-1-ol <-> H+ + NADH + cis-3-Chloroallyl aldehyde  (cytosol)
   Genes: LR027880_1_1262 or LR027880_1_784
   KEGG R05234; MetaNetX MNXR109410

Genes: LR027880_1_1262, LR027880_1_784, LR027880_1_3381

Subsystem: pyruvate fermentation to ethanol III